One subsystem of Path2Models BMID000000141790, a genome-scale metabolic model of Halomicrobium mukohataei (strain ATCC 700874 / DSM 12286 / JCM 9738 / NCIMB 13541): 1 reaction and 1 gene.
The model assigns no subsystems; reactions are grouped by the KEGG pathway of their KEGG reaction, so a group may be only a fragment of its pathway. Arrows are two-way because the pipeline did not curate directions.

- H(+) + malonyl-CoA(5-) + ADP + phosphate <-> acetyl-CoA(4-) + ATP + bicarbonate in the intracellular. Acetyl-CoA:carbon-dioxide ligase (ADP-forming) (EC 6.4.1.2), encoded by HMUK_RS12445 [Hmuk_2575]. KEGG R00742.

Subsystem: Aflatoxin biosynthesis